One subsystem of EMBL GEMs Porphyromonas endodontalis ATCC 35406, a genome-scale metabolic model of Porphyromonas endodontalis ATCC 35406: 4 reactions and 2 genes.
The model file names no subsystems; reactions are grouped by the subsystem or pathway that their identifiers have in BiGG, VMH, KEGG or MetaCyc, so a group may be only a fragment of its pathway.

- 2-Oxoglutarate + CoA + H+ + Oxidized ferredoxin => CO2 + Succinyl-CoA + Reduced ferredoxin in the cytosol. 2-oxoglutarate synthase (rev) (EC 1.2.7.3), no gene assigned.
- ATP + Bicarbonate + Pyruvate => ADP + H+ + Oxaloacetate + Phosphate in the cytosol. Pyruvate carboxylase (EC 6.4.1.1), encoded by LA319_RS04190 [WP_004331992_1].
- NAD+ + Dihydrolipoamide => H+ + NADH + Lipoamide in the cytosol. Pyruvate dehydrogenase (dihydrolipoamide dehydrogenase) reversible (EC 1.8.1.4), encoded by lpdA [WP_004334031_1].
- 2-Oxoglutarate + H+ + Lipoamide <=> CO2 + S Succinyldihydrolipoamide in the cytosol. Oxoglutarate dehydrogenase (lipoamide) (EC 1.2.4.2), no gene assigned.

Subsystem: TCA cycle